Anaplerotic Reactions in an organism that the file does not name
Subsystem of Published model iRC1080, a genome-scale metabolic model of an organism that the file does not name. It holds 3 reactions and 5 genes.
The model file names no subsystems; reactions are grouped by the subsystem or pathway that their identifiers have in BiGG, VMH, KEGG or MetaCyc, so a group may be only a fragment of its pathway.

1. Isocitrate lyase, EC 4.1.3.1
   Isocitrate => Glyoxylate + Succinate  (mitochondria)
   Genes: CRv4_Au5.s3.g11146.t1 [CRv4_Au5_DOT_s3_DOT_g11146_DOT_t1] or CRv4_Au5.s6.g13056.t1 [CRv4_Au5_DOT_s6_DOT_g13056_DOT_t1]

2. phosphoenolpyruvate carboxylase, EC 4.1.1.31
   CO2 + H2O + Phosphoenolpyruvate => H+ + Oxaloacetate + Phosphate  (cytosol)
   Genes: CRv4_Au5.s16.g6527.t1 [CRv4_Au5_DOT_s16_DOT_g6527_DOT_t1] or CRv4_Au5.s3.g10589.t1 [CRv4_Au5_DOT_s3_DOT_g10589_DOT_t1]

3. phosphoenolpyruvate carboxykinase, EC 4.1.1.49
   ATP + Oxaloacetate => ADP + CO2 + Phosphoenolpyruvate  (cytosol)
   Genes: CRv4_Au5.s2.g9626.t1 [CRv4_Au5_DOT_s2_DOT_g9626_DOT_t1] or CRv4_Au5.s2.g9626.t1 [CRv4_Au5_DOT_s2_DOT_g9626_DOT_t1]

Genes: CRv4_Au5.s16.g6527.t1, CRv4_Au5.s3.g10589.t1, CRv4_Au5.s3.g11146.t1, CRv4_Au5.s6.g13056.t1, CRv4_Au5.s2.g9626.t1